The Consensus Genome-Scale Metabolic Model of Yeast (hongzhonglu/digital_cell_course): Nitrogen metabolism
Organism: Saccharomyces cerevisiae S288C
4 reactions and 1 gene.

- carbon dioxide + H2O <-> bicarbonate + H+ in the mitochondrion. bicarbonate formation, no gene assigned.
- carbon dioxide + H2O <-> bicarbonate + H+ in the nucleus. bicarbonate formation, no gene assigned.
- carbon dioxide + H2O <-> bicarbonate + H+ in the cytoplasm. bicarbonate formation, encoded by NCE103.
- carbon dioxide + H2O <-> bicarbonate + H+ in the extracellular. bicarbonate formation, no gene assigned.